Phosphatidylcholine Biosynthesis PC(20:2(11Z,14Z)/22:5(4Z,7Z,10Z,13Z,16Z)) (SMP0014645, PW015516)

Organism: Homo sapiens
Category: Metabolic

Description:
Phosphatidylcholines (PC) are a class of phospholipids that incorporate a phosphocholine headgroup into a diacylglycerol backbone. They are the most abundant phospholipid in eukaryotic cell membranes and has both structural and signalling roles. In eukaryotes, there exist two phosphatidylcholine biosynthesis pathways: the Kennedy pathway and the methylation pathway. The Kennedy pathway begins with the direct phosphorylation of free choline into phosphocholine followed by conversion into CDP-choline and subsequently phosphatidylcholine. It is the major synthesis route in animals. The methylation pathway involves the 3 successive methylations of phosphatidylethanolamine to form phosphatidylcholine. The first reaction of the Kennedy pathway involves the cytosol-localized enzyme choline/ethanolamine kinase catalyzing the conversion of choline into phosphocholine. Second, choline-phosphate cytidylyltransferase, localized to the endoplasmic reticulum membrane, catalyzes the conversion of phosphocholine to CDP-choline. Last, choline/ethanolaminephosphotransferase catalyzes phosphatidylcholine biosynthesis from CDP-choline. It requires either magnesium or manganese ions as cofactors. A parallel Kennedy pathway forms phosphatidylethanolamine from ethanolamine - the only difference being a different enzyme, ethanolamine-phosphate cytidylyltransferase, catalyzing the second step. Phosphatidylethanolamine is also synthesized from phosphatidylserine in the mitochondrial membrane by phosphatidylserine decarboxylase. Phosphatidylethanolamine funnels into the methylation pathway in which phosphatidylethanolamine N-methyltransferase (PEMT) then catalyzes three sequential N-methylation steps to convert phosphatidylethanolamine to phosphatidylcholine. PEMT uses S-adenosyl-L-methionine as a methyl donor.

Proteins:
Phosphatidylethanolamine N-methyltransferase (PEMT, Q9UBM1); Phosphatidylserine decarboxylase proenzyme (PISD, Q9UG56); Ethanolamine-phosphate cytidylyltransferase (PCYT2, Q99447); Choline/ethanolaminephosphotransferase 1 (CEPT1, Q9Y6K0); Choline kinase alpha (CHKA, P35790); Choline-phosphate cytidylyltransferase A (PCYT1A, P49585)

Metabolites:
Adenosine diphosphate; Adenosine triphosphate; CDP-Choline; CDP-Ethanolamine; Carbon dioxide; Choline; Cytidine monophosphate; Cytidine triphosphate; DG(20:2(11Z,14Z)/22:5(4Z,7Z,10Z,13Z,16Z)/0:0); Ethanolamine; Hydrogen Ion; O-Phosphoethanolamine; PC(20:2(11Z,14Z)/22:5(4Z,7Z,10Z,13Z,16Z)); PE(20:2(11Z,14Z)/22:5(4Z,7Z,10Z,13Z,16Z)); PE-NMe(20:2(11Z,14Z)/22:5(4Z,7Z,10Z,13Z,16Z)); PE-NMe2(20:2(11Z,14Z)/22:5(4Z,7Z,10Z,13Z,16Z)); PS(20:2(11Z,14Z)/22:5(4Z,7Z,10Z,13Z,16Z)); Phosphorylcholine; Pyrophosphate; S-Adenosylhomocysteine; S-Adenosylmethionine

Steps:
1. PS(20:2(11Z,14Z)/22:5(4Z,7Z,10Z,13Z,16Z)) => PE(20:2(11Z,14Z)/22:5(4Z,7Z,10Z,13Z,16Z)) + Carbon dioxide; catalyst: Phosphatidylserine decarboxylase proenzyme (PISD)
2. PE(20:2(11Z,14Z)/22:5(4Z,7Z,10Z,13Z,16Z)) + S-Adenosylmethionine => S-Adenosylhomocysteine + PE-NMe(20:2(11Z,14Z)/22:5(4Z,7Z,10Z,13Z,16Z)); catalyst: Phosphatidylethanolamine N-methyltransferase (PEMT)
3. PE-NMe(20:2(11Z,14Z)/22:5(4Z,7Z,10Z,13Z,16Z)) + S-Adenosylmethionine => S-Adenosylhomocysteine + PE-NMe2(20:2(11Z,14Z)/22:5(4Z,7Z,10Z,13Z,16Z)); catalyst: Phosphatidylethanolamine N-methyltransferase (PEMT); EC 2.1.1.71
4. PE-NMe2(20:2(11Z,14Z)/22:5(4Z,7Z,10Z,13Z,16Z)) + S-Adenosylmethionine => PC(20:2(11Z,14Z)/22:5(4Z,7Z,10Z,13Z,16Z)) + S-Adenosylhomocysteine; catalyst: Phosphatidylethanolamine N-methyltransferase (PEMT); EC 2.1.1.71
5. Ethanolamine + Adenosine triphosphate => Adenosine diphosphate + Hydrogen Ion + O-Phosphoethanolamine; catalyst: Choline kinase alpha (CHKA); EC 2.7.1.82
6. Cytidine triphosphate + O-Phosphoethanolamine => CDP-Ethanolamine + Pyrophosphate; catalyst: Ethanolamine-phosphate cytidylyltransferase (PCYT2); EC 2.7.7.14
7. DG(20:2(11Z,14Z)/22:5(4Z,7Z,10Z,13Z,16Z)/0:0) + CDP-Ethanolamine => Cytidine monophosphate + PE(20:2(11Z,14Z)/22:5(4Z,7Z,10Z,13Z,16Z)); catalyst: Choline/ethanolaminephosphotransferase 1 (CEPT1)
8. Choline + Adenosine triphosphate => Adenosine diphosphate + Phosphorylcholine; catalyst: Choline kinase alpha (CHKA)
9. Cytidine triphosphate + Phosphorylcholine => CDP-Choline + Pyrophosphate; catalyst: Choline-phosphate cytidylyltransferase A (PCYT1A); EC 2.7.7.15
10. DG(20:2(11Z,14Z)/22:5(4Z,7Z,10Z,13Z,16Z)/0:0) + CDP-Choline => Cytidine monophosphate + PC(20:2(11Z,14Z)/22:5(4Z,7Z,10Z,13Z,16Z)) + Hydrogen Ion; catalyst: Choline/ethanolaminephosphotransferase 1 (CEPT1)

References:
PMID 19915674, PMID 22791820, PMID 10893425, PMID 24387990, PMID 24387991, PMID 7918629, PMID 9083101, PMID 14702039